# Ethylbenzene degradation - Mycobacterium sp. JLS
KEGG pathway mjl00642
Organism: Mycobacterium sp. JLS (Prokaryotes > Bacteria > Actinomycetota > Mycobacterium)
Projected from a reference pathway through KEGG orthologs, so not all of it need apply to this organism.
Class: Metabolism > Xenobiotics biodegradation and metabolism

[Reactions]
- Benzoylacetyl-CoA => Acetyl-CoA + Benzoyl-CoA. Benzoylacetyl-CoA + CoA <=> Benzoyl-CoA + Acetyl-CoA (R05506, EC 2.3.1.16). Catalysed by acetyl-CoA acyltransferase: Mjls_3753, Mjls_4310, Mjls_2356, Mjls_1750, Mjls_3800, Mjls_4110, Mjls_4396.
- Ethylbenzene => cis-1,2-Dihydro-3-ethylcatechol. Ethylbenzene + Oxygen + NADH + H+ <=> cis-1,2-Dihydro-3-ethylcatechol + NAD+ (R05440, EC 1.14.12.-). Catalysed by ethylbenzene dioxygenase subunit beta: Mjls_1640.
